Cardiolipin Biosynthesis CL(16:1(9Z)/14:0/16:0/22:6(4Z,7Z,10Z,13Z,16Z,19Z)) (SMP0283689)

Organism: Mus musculus
Category: Metabolite Pathway / Metabolic

Description:
Cardiolipin (CL) is an important component of the inner mitochondrial membrane where it constitutes about 20% of the total lipid composition. It is essential for the optimal function of numerous enzymes that are involved in mitochondrial energy metabolism (Wikipedia). Cardiolipin biosynthesis occurs mainly in the mitochondria, but there also exists an alternative synthesis route for CDP-diacylglycerol that takes place in the endoplasmic reticulum. This second route may supplement this pathway. All membrane-localized enzymes are coloured dark green in the image. First, dihydroxyacetone phosphate (or glycerone phosphate) from glycolysis is used by the cytosolic enzyme glycerol-3-phosphate dehydrogenase [NAD(+)] to synthesize sn-glycerol 3-phosphate. Second, the mitochondrial outer membrane enzyme glycerol-3-phosphate acyltransferase esterifies an acyl-group to the sn-1 position of sn-glycerol 3-phosphate to form 1-acyl-sn-glycerol 3-phosphate (lysophosphatidic acid or LPA). Third, the enzyme 1-acyl-sn-glycerol-3-phosphate acyltransferase converts LPA into phosphatidic acid (PA or 1,2-diacyl-sn-glycerol 3-phosphate) by esterifying an acyl-group to the sn-2 position of the glycerol backbone. PA is then transferred to the inner mitochondrial membrane to continue cardiolipin synthesis. Fourth, magnesium-dependent phosphatidate cytidylyltransferase catalyzes the conversion of PA into CDP-diacylglycerol. Fifth, CDP-diacylglycerol--glycerol-3-phosphate 3-phosphatidyltransferase synthesizes phosphatidylglycerophosphate (PGP). Sixth, phosphatidylglycerophosphatase and protein-tyrosine phosphatase dephosphorylates PGP to form phosphatidylglycerol (PG). Last, cardiolipin synthase catalyzes the synthesis of cardiolipin by transferring a phosphatidyl group from a second CDP-diacylglycerol to PG. It requires a divalent metal cation cofactor.

Reactions among these elements:
1. Dihydroxyacetone phosphate + NADH => Glycerol 3-phosphate + NAD; enzyme: Glycerol-3-phosphate dehydrogenase [NAD(+)], cytoplasmic (Gpd1)

Proteins:
Glycerol-3-phosphate dehydrogenase [NAD(+)], cytoplasmic (Gpd1, P13707); Glycerol-3-phosphate dehydrogenase [NAD(+)], cytoplasmic (Gpd1, Q5DTS5); 1-Acyl-sn-glycerol-3-phosphate acyltransferase epsilon (Agpat5, Q9D1E8); 1-acyl-sn-glycerol-3-phosphate acyltransferase epsilon (Agpat5, Q8CGN6); Phosphatidate cytidylyltransferase 2 (Cds2, Q99L43); Phosphatidate cytidylyltransferase 2 (Cds2, Q6NSU1); CDP-diacylglycerol--glycerol-3-phosphate 3-phosphatidyltransferase, mitochondrial (Pgs1, Q8BHF7); CDP-diacylglycerol--glycerol-3-phosphate 3-phosphatidyltransferase, mitochondrial (Pgs1, Q8R4R7); Phosphatidylglycerophosphatase and protein-tyrosine phosphatase 1 (Ptpmt1, Q66GT5); Phosphatidylglycerophosphatase and protein-tyrosine phosphatase 1 (Ptpmt1, Q9D622); Glycerol-3-phosphate acyltransferase; Cardiolipin synthase

Genes in the diagram:
Gpam, Crls1

Metabolites:
CDP-DG(16:0/22:6(4Z,7Z,10Z,13Z,16Z,19Z)); CDP-DG(16:1(9Z)/14:0); Coenzyme A; Cytidine monophosphate; Cytidine triphosphate; Dihydroxyacetone phosphate; Glycerol 3-phosphate; Hydrogen Ion; LysoPA(16:1(9Z)/0:0); NAD; NADH; PA(16:1(9Z)/14:0); PG(16:0/16:0); PGP(16:1(9Z)/14:0); Phosphate; Pyrophosphate; Tetradecanoyl-CoA ; Water

References:
PMID 3027100, PMID 3755721, PMID 3015943, PMID 1721057, PMID 16682971, PMID 16141072